Pathway: Starch and sucrose metabolism - Yersinia pestis D182038
KEGG pathway ypx00500
Organism: Yersinia pestis D182038 (Prokaryotes > Bacteria > Enterobacteria > Yersinia)
Genes are placed on KEGG's reference pathway by orthology. The organism may not use every step.
Class: Metabolism > Carbohydrate metabolism

Glycogen biosynthesis, glucose-1P => glycogen/starch (module M00854, complete in this genome):
1) D-Glucose 1-phosphate => UDP-glucose. UTP + D-Glucose 1-phosphate <=> Diphosphate + UDP-glucose (R00289, EC 2.7.7.9). Catalysed by UTP--glucose-1-phosphate uridylyltransferase: galF (YPD8_1576), galU (YPD8_1577).
2) UDP-glucose => Amylose. Reaction R00292. No gene is listed for this step.
3) From the substrate of step 1: D-Glucose 1-phosphate => ADP-glucose. ATP + D-Glucose 1-phosphate <=> Diphosphate + ADP-glucose (R00948, EC 2.7.7.27). Catalysed by glucose-1-phosphate adenylyltransferase: glgC (YPD8_3470).
4) ADP-glucose => Amylose. ADP-glucose + Amylose <=> ADP + Amylose (R02421, EC 2.4.1.21). Catalysed by starch synthase: glgA (YPD8_3469).
5) Amylose <=> Starch (R02110, EC 2.4.1.18). Catalysed by 1,4-alpha-glucan branching enzyme: YPD8_3472.

Glycogen degradation, glycogen => glucose-6P (module M00855, complete in this genome):
1) Starch => D-Glucose 1-phosphate. Starch + Orthophosphate <=> Amylose + D-Glucose 1-phosphate (R02111, EC 2.4.1.1). Catalysed by glycogen phosphorylase: glgP (YPD8_3468), YPD8_0114; 4-alpha-glucanotransferase: malQ (YPD8_0115); glycogen debranching enzyme: glgX (YPD8_3471).
2) D-Glucose 1-phosphate <=> D-Glucose 6-phosphate (R08639, EC 5.4.2.2). Catalysed by phosphoglucomutase: pgm (YPD8_2347).

Further reactions:
* D-Glucose 1-phosphate => CDP-glucose. CTP + D-Glucose 1-phosphate <=> Diphosphate + CDP-glucose (R00956, EC 2.7.7.33). Catalysed by glucose-1-phosphate cytidylyltransferase: ddhA (YPD8_2723).
* D-Glucose => D-Glucose 6-phosphate. ATP + D-Glucose <=> ADP + D-Glucose 6-phosphate (R00299, EC 2.7.1.2). Catalysed by glucokinase: glk (YPD8_2603).
* alpha,alpha'-Trehalose 6-phosphate => D-Glucose + D-Glucose 6-phosphate. H2O + alpha,alpha'-Trehalose 6-phosphate <=> D-Glucose + D-Glucose 6-phosphate (R00837, EC 3.2.1.93). Catalysed by trehalose-6-phosphate hydrolase: treC (YPD8_3159).
* alpha,alpha-Trehalose => alpha,alpha'-Trehalose 6-phosphate. alpha,alpha-Trehalose + Protein N(pi)-phospho-L-histidine <=> alpha,alpha'-Trehalose 6-phosphate + Protein histidine (R02780, EC 2.7.1.201). Catalysed by sugar PTS system EIIA component: crr (YPD8_2618); trehalose PTS system EIIBC or EIIBCA component: YPD8_3158.
* Cellobiose => D-Glucose. Cellobiose + H2O <=> 2 D-Glucose (R00306, EC 3.2.1.21). Catalysed by beta-glucosidase: YPD8_0540, bglB (YPD8_2490).
* Cellobiose => 6-Phospho-beta-D-glucosyl-(1,4)-D-glucose. Protein N(pi)-phospho-L-histidine + Cellobiose <=> Protein histidine + 6-Phospho-beta-D-glucosyl-(1,4)-D-glucose (R11172, EC 2.7.1.205). Catalysed by cellobiose PTS system EIIA component: celC (YPD8_2343); cellobiose PTS system EIIB component: celA (YPD8_2341); cellobiose PTS system EIIC component: celB (YPD8_2342).
* 6-Phospho-beta-D-glucosyl-(1,4)-D-glucose => D-Glucose 6-phosphate + D-Glucose. 6-Phospho-beta-D-glucosyl-(1,4)-D-glucose + H2O <=> D-Glucose + D-Glucose 6-phosphate (R00839, EC 3.2.1.86). Catalysed by 6-phospho-beta-glucosidase: YPD8_0153; 6-phospho-beta-glucosidase: bglA (YPD8_1034).
* Cellodextrin => Cellobiose + D-Glucose. Cellodextrin + (n-2) H2O <=> (n-2) D-Glucose + Cellobiose (R02887, EC 3.2.1.21). Catalysed by beta-glucosidase: YPD8_0540, bglB.
* Starch <=> Dextrin + Maltose (R02112, EC 3.2.1.1). Catalysed by alpha-amylase: malS (YPD8_3597).
* Maltose => D-Glucose. Maltose + H2O <=> 2 D-Glucose (R00028, EC 3.2.1.20). Catalysed by alpha-glucosidase: YPD8_0818, YPD8_2795, YPD8_2798.
* Maltose => Maltose 6'-phosphate. Protein N(pi)-phospho-L-histidine + Maltose <=> Protein histidine + Maltose 6'-phosphate (R04111, EC 2.7.1.208). Catalysed by sugar PTS system EIIA component: crr.
* Maltose => D-Glucose + Amylose. Amylose + n D-Glucose <=> n Maltose (R05196, EC 2.4.1.25). Catalysed by 4-alpha-glucanotransferase: malQ.
* Maltodextrin => Maltose. Maltodextrin + H2O <=> Maltose (R11262, EC 3.2.1.1). Catalysed by alpha-amylase: malS.
* Sucrose => D-Glucose + D-Fructose. Sucrose + H2O <=> D-Fructose + D-Glucose (R00801, EC 3.2.1.20). Catalysed by alpha-glucosidase: YPD8_0818, YPD8_2795, YPD8_2798.
* D-Fructose => D-Fructose 6-phosphate. ATP + D-Fructose <=> ADP + D-Fructose 6-phosphate (R00760, EC 2.7.1.4). Catalysed by fructokinase: YPD8_2806.
* beta-D-Glucoside => D-Glucose. beta-D-Glucoside + H2O <=> D-Glucose + ROH (R03527, EC 3.2.1.21). Catalysed by beta-glucosidase: YPD8_0540, bglB.

Modules complete in this genome:
* Glycogen degradation, glycogen => glucose-6P (M00855)
* Glycogen biosynthesis, glucose-1P => glycogen/starch (M00854)
